One subsystem of DF (cumbof/muODE), a genome-scale metabolic model of an organism or community that the file does not name: 3 reactions and 3 genes.

- H+ + Malonyl-CoA → CO2 + Acetyl-CoA in the cytosol. malonyl-CoA carboxy-lyase (acetyl-CoA-forming) (EC 4.1.1.9), encoded by CP102279_1_2614.
- Methylmalonyl-CoA → CO2 + Propionyl-CoA in the cytosol. Methylmalonyl-CoA carboxy-lyase (EC 4.1.1.9), encoded by (CP102279_1_1374 and CP102279_1_1377) or CP102279_1_2614.
- H+ + L-methylmalonyl-CoA → CO2 + Propionyl-CoA in the cytosol. methylmalonyl-CoA carboxy-lyase (EC 4.1.1.9), encoded by (CP102279_1_1374 and CP102279_1_1377) or CP102279_1_2614.

Genes: CP102279_1_2614, CP102279_1_1374, CP102279_1_1377

Subsystem: tetracenomycin C biosynthesis